Pathway: Metabolic pathways - Magnetospirillum gryphiswaldense MSR-1 v2 (part 5 of 6)
KEGG pathway mgy01100
Organism: Magnetospirillum gryphiswaldense MSR-1 v2 (Prokaryotes > Bacteria > Alphaproteobacteria > Magnetospirillum)
Genes are placed on KEGG's reference pathway by orthology. The organism may not use every step.
Only part of this genome's gene assignments is listed here.

## Further reactions
* L-Threonine <=> 2-Oxobutanoate. L-Threonine <=> 2-Oxobutanoate + Ammonia (R00996, EC 4.3.1.19). Catalysed by threonine dehydratase: MGMSRv2__1104.
* Ammonia <=> L-Glutamine. ATP + L-Glutamate + Ammonia <=> ADP + Orthophosphate + L-Glutamine (R00253, EC 6.3.1.2). Catalysed by glutamine synthetase: glnA (MGMSRv2__0146).
* (2R)-3-Sulfolactate <=> 3-Sulfopyruvate. (2R)-3-Sulfolactate + NAD+ <=> 3-Sulfopyruvate + NADH + H+ (R07136, EC 1.1.1.37). Catalysed by malate dehydrogenase: mdh.
* L-Tyrosine <=> 3-(4-Hydroxyphenyl)pyruvate. L-Tyrosine + 2-Oxoglutarate <=> 3-(4-Hydroxyphenyl)pyruvate + L-Glutamate (R00734, EC 2.6.1.1, 2.6.1.9). Catalysed by aspartate aminotransferase: MGMSRv2__3930; histidinol-phosphate aminotransferase: hisC.
* 4-Maleylacetoacetate <=> 4-Fumarylacetoacetate (R03181, EC 5.2.1.2). Catalysed by maleylacetoacetate isomerase: maiA (MGMSRv2__1296).
* Propanoyl-CoA <=> Propenoyl-CoA. Electron-transferring flavoprotein + Propanoyl-CoA <=> Reduced electron-transferring flavoprotein + Propenoyl-CoA (R04432, EC 1.3.8.1). Catalysed by butyryl-CoA dehydrogenase: MGMSRv2__0193.
* L-Serine <=> Pyruvate. L-Serine <=> Pyruvate + Ammonia (R00220, EC 4.3.1.19). Catalysed by threonine dehydratase: MGMSRv2__1104.
* 8-Amino-7-(carboxyamino)nonanoate <=> Dethiobiotin. 8-Amino-7-(carboxyamino)nonanoate + ATP <=> Dethiobiotin + ADP + Orthophosphate (R12934, EC 6.3.3.3). Catalysed by dethiobiotin synthetase: bioD.
* UDP-2-acetamido-2-deoxy-alpha-D-ribo-hex-3-uluronate <=> UDP-2-acetamido-3-amino-2,3-dideoxy-alpha-D-glucuronate. UDP-2-acetamido-2-deoxy-alpha-D-ribo-hex-3-uluronate + L-Glutamate <=> UDP-2-acetamido-3-amino-2,3-dideoxy-alpha-D-glucuronate + 2-Oxoglutarate (R10141, EC 2.6.1.98). Catalysed by UDP-2-acetamido-2-deoxy-ribo-hexuluronate aminotransferase: degT (MGMSRv2__3448).
* GDP-4-dehydro-6-deoxy-D-mannose <=> GDP-4-amino-4,6-dideoxy-alpha-D-mannose. GDP-4-amino-4,6-dideoxy-alpha-D-mannose + 2-Oxoglutarate <=> GDP-4-dehydro-6-deoxy-D-mannose + L-Glutamate (R10460, EC 2.6.1.102). Catalysed by perosamine synthetase: MGMSRv2__3407.
* 1D-myo-Inositol 3-phosphate <=> myo-Inositol. 1D-myo-Inositol 3-phosphate + H2O <=> myo-Inositol + Orthophosphate (R01187, EC 3.1.3.25). Catalysed by myo-inositol-1(or 4)-monophosphatase: suhB (MGMSRv2__0239).
* Sulfate <=> Adenylyl sulfate. ATP + Sulfate <=> Diphosphate + Adenylyl sulfate (R00529, EC 2.7.7.4). Catalysed by sulfate adenylyltransferase subunit 2: cysD (MGMSRv2__0470).
* 3'-Phosphoadenylyl sulfate <=> Sulfite. Thioredoxin + 3'-Phosphoadenylyl sulfate <=> Thioredoxin disulfide + Sulfite + Adenosine 3',5'-bisphosphate (R02021, EC 1.8.4.8). Catalysed by phosphoadenosine phosphosulfate reductase: cysH (MGMSRv2__0469).
* Sulfite <=> Protein-trisulfide. Protein-trisulfide + NAD+ + 3 H2O <=> Protein dithiol + Sulfite + NADH + H+ (R00861, EC 1.8.1.22). Catalysed by dissimilatory sulfite reductase alpha subunit: dsrA (MGMSRv2__3912); dissimilatory sulfite reductase beta subunit: dsrB (MGMSRv2__3911).
* Protein-trisulfide <=> Hydrogen sulfide. Hydrogen sulfide + Protein dithiol + 2 p-Benzoquinone <=> Protein-trisulfide + 2 Hydroquinone (R13227, EC 1.8.5.10). Catalysed by [DsrC]-trisulfide reductase subunit K: hmeD (MGMSRv2__3905); [DsrC]-trisulfide reductase subunit O: nrfC (MGMSRv2__3902).
* (S)-1-Pyrroline-5-carboxylate <=> L-Proline. L-Proline + NAD+ <=> (S)-1-Pyrroline-5-carboxylate + NADH + H+ (R01248, EC 1.5.1.2). Catalysed by pyrroline-5-carboxylate reductase: proC.
* GMP <=> Guanosine. GMP + H2O <=> Guanosine + Orthophosphate (R01227, EC 3.1.3.5). Catalysed by 5'/3'-nucleotidase: surE.
* 4-Amino-5-hydroxymethyl-2-methylpyrimidine <=> 4-Amino-2-methyl-5-(phosphooxymethyl)pyrimidine. ATP + 4-Amino-5-hydroxymethyl-2-methylpyrimidine <=> ADP + 4-Amino-2-methyl-5-(phosphooxymethyl)pyrimidine (R03471, EC 2.7.1.49). Catalysed by hydroxymethylpyrimidine/phosphomethylpyrimidine kinase: thiD.
* 3-(Methylthio)propanoyl-CoA <=> 3-(Methylthio)acryloyl-CoA. 3-(Methylthio)propanoyl-CoA + Acceptor <=> 3-(Methylthio)acryloyl-CoA + Reduced acceptor (R11130, EC 1.3.99.41). Catalysed by 3-(methylsulfanyl)propanoyl-CoA dehydrogenase: MGMSRv2__1553.
* Prephenate <=> Phenylpyruvate. Prephenate <=> Phenylpyruvate + H2O + CO2 (R01373, EC 4.2.1.51). Catalysed by prephenate dehydratase: pheA (MGMSRv2__3874).
* Phenylpyruvate <=> L-Phenylalanine. L-Phenylalanine + 2-Oxoglutarate <=> Phenylpyruvate + L-Glutamate (R00694, EC 2.6.1.1, 2.6.1.9). Catalysed by aspartate aminotransferase: MGMSRv2__3930; histidinol-phosphate aminotransferase: hisC.
* Prephenate <=> 3-(4-Hydroxyphenyl)pyruvate. Prephenate + NAD+ <=> 3-(4-Hydroxyphenyl)pyruvate + CO2 + NADH + H+ (R01728, EC 1.3.1.12). Catalysed by cyclohexadieny/prephenate dehydrogenase: tyrC (MGMSRv2__4164).
* L-Arogenate <=> L-Tyrosine. L-Arogenate + NAD+ <=> L-Tyrosine + CO2 + NADH + H+ (R00732, EC 1.3.1.43). Catalysed by cyclohexadieny/prephenate dehydrogenase: tyrC.
* alpha-D-Glucose 6-phosphate <=> D-Glucose 1-phosphate. D-Glucose 1-phosphate <=> alpha-D-Glucose 6-phosphate (R00959, EC 5.4.2.2). Catalysed by phosphoglucomutase: pgm.
* CDP-diacylglycerol <=> Phosphatidylserine. CDP-diacylglycerol + L-Serine <=> CMP + Phosphatidylserine (R01800, EC 2.7.8.8). Catalysed by CDP-diacylglycerol---serine O-phosphatidyltransferase: pssA (MGMSRv2__4105).
* Siroheme <=> 12,18-Didecarboxysiroheme. Siroheme <=> 12,18-Didecarboxysiroheme + 2 CO2 (R12000, EC 4.1.1.111). Catalysed by siroheme decarboxylase: nirD (MGMSRv2__1396).
* L-Arogenate <=> L-Phenylalanine. L-Arogenate <=> L-Phenylalanine + H2O + CO2 (R00691, EC 4.2.1.51). Catalysed by prephenate dehydratase: pheA.
* N,N'-Diacetyllegionaminate <=> CMP-N,N'-diacetyllegionaminate. CTP + N,N'-Diacetyllegionaminate <=> CMP-N,N'-diacetyllegionaminate + Diphosphate (R10182, EC 2.7.7.82). Catalysed by CMP-N,N'-diacetyllegionaminic acid synthase: ptmB (MGMSRv2__3413).
* UDP-glucuronate <=> UDP-D-galacturonate (R01385, EC 5.1.3.6). Catalysed by UDP-glucuronate 4-epimerase: MGMSRv2__1549.
* UDP-N-acetyl-alpha-D-glucosamine <=> UDP-N-acetyl-D-mannosamine (R00420, EC 5.1.3.14). Catalysed by UDP-N-acetylglucosamine 2-epimerase (non-hydrolysing): rffE (MGMSRv2__0610), wecB (MGMSRv2__3457).
* Hexadecanoic acid <=> Palmitoyl-CoA. ATP + Hexadecanoic acid + CoA <=> AMP + Palmitoyl-CoA + Diphosphate (R01280, EC 6.2.1.3). Catalysed by long-chain-fatty-acid---CoA ligase: MGMSRv2__0201, MGMSRv2__4220.
* Ubiquinone + NADH + H+ => Ubiquinol + NAD+. Ubiquinone + NADH + H+ + 4 H+ <=> Ubiquinol + NAD+ + 4 H+ (R11945, EC 7.1.1.2). Catalysed by NADH-quinone oxidoreductase subunit A: nuoA (MGMSRv2__1327); NADH-quinone oxidoreductase subunit B: nuoB (MGMSRv2__1326); NADH-quinone oxidoreductase subunit C: nuoC (MGMSRv2__1325); NADH-quinone oxidoreductase subunit D: nuoD (MGMSRv2__1324); NADH-quinone oxidoreductase subunit F: nqo1 (MGMSRv2__1322); NADH-quinone oxidoreductase subunit G: nuoG (MGMSRv2__1321); NADH-quinone oxidoreductase subunit H: nuoH (MGMSRv2__1320); NADH-quinone oxidoreductase subunit I: nuoI (MGMSRv2__1319); NADH-quinone oxidoreductase subunit N: nuoN (MGMSRv2__1314).
* D-Ribose 5-phosphate <=> 5-Phospho-alpha-D-ribose 1-diphosphate. ATP + D-Ribose 5-phosphate <=> AMP + 5-Phospho-alpha-D-ribose 1-diphosphate (R01049, EC 2.7.6.1). Catalysed by ribose-phosphate pyrophosphokinase: prsA (MGMSRv2__2823).
* Thiosulfate <=> Sulfate. Thiosulfate + 5 H2O + 8 Ferricytochrome c <=> 2 Sulfate + 8 Ferrocytochrome c + 10 H+ (R10151). Catalysed by sulfur-oxidizing protein SoxZ: MGMSRv2__2085, MGMSRv2__4257.
* Hydrogen sulfide <=> Sulfur. Hydrogen sulfide + 2 Ferricytochrome c <=> Sulfur + 2 Ferrocytochrome c + 2 H+ (R09499, EC 1.8.2.3). Catalysed by sulfide dehydrogenase [flavocytochrome c] flavoprotein chain: fccB (MGMSRv2__0553), fccB (MGMSRv2__1259); cytochrome subunit of sulfide dehydrogenase: MGMSRv2__0552.
* 2-Oxoadipate <=> Glutaryl-CoA. 2-Oxoadipate + CoA + NAD+ <=> Glutaryl-CoA + CO2 + NADH + H+ (R01933, EC 1.2.1.-). Catalysed by 2-oxoglutarate dehydrogenase E2 component (dihydrolipoamide succinyltransferase): sucB.
* 3-Oxostearoyl-[acp] <=> (3R)-3-Hydroxyoctadecanoyl-[acyl-carrier protein]. 3-Oxostearoyl-[acp] + NADPH + H+ <=> (3R)-3-Hydroxyoctadecanoyl-[acyl-carrier protein] + NADP+ (R07763, EC 1.1.1.100). Catalysed by 3-oxoacyl-[acyl-carrier protein] reductase: fabG.
* (3R)-3-Hydroxyoctadecanoyl-[acyl-carrier protein] <=> (2E)-Octadecenoyl-[acp]. (3R)-3-Hydroxyoctadecanoyl-[acyl-carrier protein] <=> (2E)-Octadecenoyl-[acp] + H2O (R07764, EC 2.3.1.-, 4.2.1.-). Catalysed by 3-hydroxyacyl-[acyl-carrier-protein] dehydratase: fabZ.
* (2E)-Octadecenoyl-[acp] <=> Octadecanoyl-[acyl-carrier protein]. (2E)-Octadecenoyl-[acp] + NADH + H+ <=> Octadecanoyl-[acyl-carrier protein] + NAD+ (R07765, EC 1.3.1.9). Catalysed by enoyl-[acyl-carrier protein] reductase I: fabI.
* Pantetheine 4'-phosphate <=> Dephospho-CoA. Dephospho-CoA + H2O <=> Pantetheine 4'-phosphate + AMP (R03036, EC 3.6.1.9). Catalysed by nucleoside triphosphate diphosphatase: mazG (MGMSRv2__1138).
* Acetyl-CoA <=> Malonyl-CoA. Malonyl-CoA <=> Acetyl-CoA + CO2 (R00233, EC 4.1.1.9). Catalysed by malonyl-CoA decarboxylase: matA (MGMSRv2__1336).
* Acetoacetyl-CoA <=> Acetoacetate. Succinyl-CoA + Acetoacetate <=> Succinate + Acetoacetyl-CoA (R00410, EC 2.8.3.5). Catalysed by 3-oxoacid CoA-transferase subunit A: scoA (MGMSRv2__0176); 3-oxoacid CoA-transferase subunit B: scoB (MGMSRv2__0177).
* Acetoacetyl-CoA <=> (S)-3-Hydroxybutanoyl-CoA. (S)-3-Hydroxybutanoyl-CoA + NADP+ <=> Acetoacetyl-CoA + NADPH + H+ (R01976, EC 1.1.1.157). Catalysed by 3-hydroxybutyryl-CoA dehydrogenase: mmgB, paaH.
* Propanoyl-CoA <=> Propanoyl phosphate. Propanoyl-CoA + Orthophosphate <=> Propanoyl phosphate + CoA (R00921, EC 2.3.1.8). Catalysed by phosphate acetyltransferase: MGMSRv2__1018.
* Methylmalonate <=> (R)-Methylmalonyl-CoA. Methylmalonate + CoA + ATP <=> (R)-Methylmalonyl-CoA + AMP + Diphosphate (R03383, EC 6.2.1.-). Catalysed by malonyl-CoA/methylmalonyl-CoA synthetase: MGMSRv2__0206.
* 2,5-Dichloro-4-oxohex-2-enedioate <=> 2,5-Dichloro-carboxymethylenebut-2-en-4-olide. 2,5-Dichloro-carboxymethylenebut-2-en-4-olide + H2O <=> 2,5-Dichloro-4-oxohex-2-enedioate (R06835, EC 3.1.1.45). Catalysed by carboxymethylenebutenolidase: ysgA (MGMSRv2__3679).
* L-Glutamate <=> L-Glutamine. L-Glutamine + H2O <=> L-Glutamate + Ammonia (R00256, EC 3.5.1.2, 6.3.5.5). Catalysed by carbamoyl-phosphate synthase large subunit: carB; carbamoyl-phosphate synthase small subunit: carA; phosphoribosylformylglycinamidine synthase subunit PurQ / glutaminase: purQ.
* L-Glutamate <=> D-Glutamate (R00260, EC 5.1.1.3). Catalysed by glutamate racemase: murI (MGMSRv2__0269), murI (MGMSRv2__4111).
* 2-Oxoglutarate <=> L-Glutamate. 2 L-Glutamate + NADP+ <=> L-Glutamine + 2-Oxoglutarate + NADPH + H+ (R00114, EC 1.4.1.13). Catalysed by glutamate synthase (NADPH) large chain: gltB.
* 2-Oxoglutarate <=> L-Glutamate. L-Glutamate + NAD+ + H2O <=> 2-Oxoglutarate + Ammonia + NADH + H+ (R00243, EC 1.4.1.2). Catalysed by glutamate dehydrogenase: gdhB (MGMSRv2__3471).
* (4R)-4-Hydroxy-2-oxoglutarate <=> L-erythro-4-Hydroxyglutamate. L-erythro-4-Hydroxyglutamate + 2-Oxoglutarate <=> (4R)-4-Hydroxy-2-oxoglutarate + L-Glutamate (R05052, EC 2.6.1.1). Catalysed by aspartate aminotransferase: MGMSRv2__3930.
* (4R)-4-Hydroxy-2-oxoglutarate <=> L-erythro-4-Hydroxyglutamate. D-Aspartate + (4R)-4-Hydroxy-2-oxoglutarate <=> Oxaloacetate + L-erythro-4-Hydroxyglutamate (R05053, EC 2.6.1.21). Catalysed by D-alanine transaminase: MGMSRv2__1145.
* L-Serine + Glyoxylate <=> Glycine + Hydroxypyruvate. L-Serine + Pyruvate <=> Hydroxypyruvate + L-Alanine (R00585, EC 2.6.1.51). Catalysed by alanine-glyoxylate transaminase / serine-glyoxylate transaminase / serine-pyruvate transaminase: MGMSRv2__0227.
* Pyridoxine <=> Pyridoxine phosphate. ATP + Pyridoxine <=> ADP + Pyridoxine phosphate (R01909, EC 2.7.1.35). Catalysed by pyridoxine kinase: pdxY (MGMSRv2__2224).
* Ammonia <=> Hydroxylamine. Ammonia + NAD+ + H2O <=> Hydroxylamine + NADH + H+ (R00143, EC 1.7.99.1). Catalysed by nitrite reductase (NO-forming) / hydroxylamine reductase: nirS.
* Acetate <=> Acetyl adenylate. ATP + Acetate <=> Diphosphate + Acetyl adenylate (R00316, EC 6.2.1.1). Catalysed by acetyl-CoA synthetase: acsA, MGMSRv2__1853, acs.
* Acetyl adenylate <=> Acetyl-CoA. Acetyl adenylate + CoA <=> AMP + Acetyl-CoA (R00236, EC 6.2.1.1). Catalysed by acetyl-CoA synthetase: acsA, MGMSRv2__1853, acs.
* Acetaldehyde <=> Acetate. Acetaldehyde + NADP+ + H2O <=> Acetate + NADPH + H+ (R00711, EC 1.2.1.-). Catalysed by aldehyde dehydrogenase: aldB (MGMSRv2__2998).
* Methylphosphonate <=> alpha-D-Ribose 1-methylphosphonate 5-triphosphate. ATP + Methylphosphonate <=> alpha-D-Ribose 1-methylphosphonate 5-triphosphate + Adenine (R10185, EC 2.7.8.37). Catalysed by alpha-D-ribose 1-methylphosphonate 5-triphosphate synthase subunit PhnL: phnL (MGMSRv2__0079); alpha-D-ribose 1-methylphosphonate 5-triphosphate synthase subunit PhnG: phnG (MGMSRv2__0074).
* alpha-D-Ribose 1-methylphosphonate 5-triphosphate <=> alpha-D-Ribose 1-methylphosphonate 5-phosphate. alpha-D-Ribose 1-methylphosphonate 5-triphosphate + H2O <=> alpha-D-Ribose 1-methylphosphonate 5-phosphate + Diphosphate (R10186, EC 3.6.1.63). Catalysed by alpha-D-ribose 1-methylphosphonate 5-triphosphate diphosphatase: phnM (MGMSRv2__0080).
* alpha-D-Ribose 1,2-cyclic phosphate 5-phosphate <=> D-Ribose 1,5-bisphosphate. alpha-D-Ribose 1,2-cyclic phosphate 5-phosphate + H2O <=> D-Ribose 1,5-bisphosphate (R10205, EC 3.1.4.55). Catalysed by phosphoribosyl 1,2-cyclic phosphate phosphodiesterase: MGMSRv2__1133.
* Acetyl phosphate <=> Acetate. Acetyl phosphate + H2O <=> Acetate + Orthophosphate (R00317, EC 3.6.1.7). Catalysed by acylphosphatase: acyP (MGMSRv2__3057), acyP (MGMSRv2__3160).
* Pyruvate <=> Acetyl-CoA. Pyruvate + CoA + NAD+ <=> Acetyl-CoA + CO2 + NADH + H+ (R00209, EC 1.2.1.104). Catalysed by pyruvate dehydrogenase E1 component subunit alpha: pdhA (MGMSRv2__0966); pyruvate dehydrogenase E1 component subunit beta: pdhB (MGMSRv2__0967); pyruvate dehydrogenase E2 component (dihydrolipoyllysine-residue acetyltransferase): pdhC (MGMSRv2__0968).
* L-Cysteate <=> 3-Sulfopyruvate. L-Cysteate + 2-Oxoglutarate <=> 3-Sulfopyruvate + L-Glutamate (R02433, EC 2.6.1.1). Catalysed by aspartate aminotransferase: MGMSRv2__3930.
* Pyruvate <=> D-Alanine. D-Alanine + 2-Oxoglutarate <=> Pyruvate + D-Glutamate (R01148, EC 2.6.1.21). Catalysed by D-alanine transaminase: MGMSRv2__1145.
* D-Alanine <=> D-Alanyl-D-alanine. ATP + 2 D-Alanine <=> ADP + Orthophosphate + D-Alanyl-D-alanine (R01150, EC 6.3.2.4). Catalysed by D-alanine-D-alanine ligase: ddl (MGMSRv2__2500).
* Pyruvate <=> D-Alanine. D-Amino acid + Pyruvate <=> 2-Oxo acid + D-Alanine (R01344, EC 2.6.1.21). Catalysed by D-alanine transaminase: MGMSRv2__1145.
* Pyruvate <=> Mercaptopyruvate. Mercaptopyruvate + Thioredoxin <=> Hydrogen sulfide + Pyruvate + Thioredoxin disulfide (R03105, EC 2.8.1.2). Catalysed by thiosulfate/3-mercaptopyruvate sulfurtransferase: sseA (MGMSRv2__1713).
* 3-Sulfinylpyruvate <=> 3-Sulfino-L-alanine. 3-Sulfino-L-alanine + 2-Oxoglutarate <=> 3-Sulfinylpyruvate + L-Glutamate (R02619, EC 2.6.1.1). Catalysed by aspartate aminotransferase: MGMSRv2__3930.
* L-Cysteine + [Enzyme]-cysteine <=> [Enzyme]-S-sulfanylcysteine. [Enzyme]-cysteine + L-Cysteine <=> [Enzyme]-S-sulfanylcysteine + L-Alanine (R07460, EC 2.8.1.7). Catalysed by cysteine desulfurase: iscS (MGMSRv2__1386), nifS (MGMSRv2__1387).
* Mercaptopyruvate <=> L-Cysteine. L-Cysteine + 2-Oxoglutarate <=> Mercaptopyruvate + Glutamate (R00896, EC 2.6.1.1). Catalysed by aspartate aminotransferase: MGMSRv2__3930.
* Methylglyoxal <=> Hydroxyacetone. Methylglyoxal + NADPH + H+ <=> Hydroxyacetone + NADP+ (R02528, EC 1.1.1.-). Catalysed by NADP-dependent alcohol dehydrogenase: yqhD (MGMSRv2__0901).
* Phosphoenolpyruvate <=> Pyruvate. Nucleoside triphosphate + Pyruvate <=> NDP + Phosphoenolpyruvate (R02320, EC 2.7.1.40). Catalysed by pyruvate kinase: pyk.
* Oxaloacetate <=> L-Aspartate. L-Aspartate + H2O + Oxygen <=> Oxaloacetate + Ammonia + Hydrogen peroxide (R00357, EC 1.4.3.16). Catalysed by L-aspartate oxidase: nadB.
* Glyoxylate <=> Glycolate. Glycolate + NAD+ <=> Glyoxylate + NADH + H+ (R00717, EC 1.1.1.26). Catalysed by glyoxylate reductase: gyaR.
* 2-Oxoglutarate <=> Succinyl-CoA. 2-Oxoglutarate + CoA + NAD+ <=> Succinyl-CoA + CO2 + NADH + H+ (R08549, EC 1.2.1.105). Catalysed by 2-oxoglutarate dehydrogenase E1 component: sucA; 2-oxoglutarate dehydrogenase E2 component (dihydrolipoamide succinyltransferase): sucB.
* D-Glutamate <=> D-Glutamine. D-Glutamine + H2O <=> D-Glutamate + Ammonia (R01579, EC 3.5.1.2). Catalysed by phosphoribosylformylglycinamidine synthase subunit PurQ / glutaminase: purQ.
* 2-Methylpropanoyl-CoA <=> 2-Methylprop-2-enoyl-CoA. 2-Methylpropanoyl-CoA + Acceptor <=> 2-Methylprop-2-enoyl-CoA + Reduced acceptor (R02661, EC 1.3.8.1). Catalysed by butyryl-CoA dehydrogenase: MGMSRv2__0193.
* 2-Methylprop-2-enoyl-CoA <=> (S)-3-Hydroxyisobutyryl-CoA. 2-Methylprop-2-enoyl-CoA + H2O <=> (S)-3-Hydroxyisobutyryl-CoA (R04224, EC 4.2.1.17). Catalysed by enoyl-CoA hydratase: paaF.
* (S)-3-Hydroxyisobutyrate <=> (S)-Methylmalonate semialdehyde. (S)-3-Hydroxyisobutyrate + NAD+ <=> (S)-Methylmalonate semialdehyde + NADH + H+ (R05066, EC 1.1.1.31). Catalysed by 3-hydroxyisobutyrate dehydrogenase: mmsB (MGMSRv2__0203).
* D-Phenylalanine <=> Phenylpyruvate. D-Phenylalanine + H2O + Quinone <=> Phenylpyruvate + Ammonia + Hydroquinone (R01374, EC 1.4.5.1). Catalysed by D-amino-acid dehydrogenase: dadA (MGMSRv2__1338).
* D-Phenylalanine <=> Phenylpyruvate. D-Phenylalanine + 2-Oxoglutarate <=> Phenylpyruvate + D-Glutamate (R01582, EC 2.6.1.21). Catalysed by D-alanine transaminase: MGMSRv2__1145.
* L-Phenylalanine <=> 2-Phenylacetamide. L-Phenylalanine + Oxygen <=> 2-Phenylacetamide + CO2 (R00698, EC 1.11.1.21). Catalysed by catalase-peroxidase: katG (MGMSRv2__1805).
* Mandelonitrile <=> Prunasin. Prunasin + H2O <=> Mandelonitrile + D-Glucose (R02558, EC 3.2.1.21). Catalysed by beta-glucosidase: bglC (MGMSRv2__3161).
* Prunasin <=> Amygdalin. Prunasin + D-Glucose <=> Amygdalin + H2O (R02985, EC 3.2.1.21). Catalysed by beta-glucosidase: bglC.
* Quercetin <=> Isoquercitrin. Isoquercitrin + H2O <=> Quercetin + beta-D-Glucose (R13065, EC 3.2.1.21). Catalysed by beta-glucosidase: bglC.
* 4-Coumaryl alcohol <=> p-Hydroxyphenyl lignin (R04007, EC 1.11.1.21). Catalysed by catalase-peroxidase: katG.
* Coniferyl alcohol <=> Guaiacyl lignin (R02596, EC 1.11.1.21). Catalysed by catalase-peroxidase: katG.
* Sinapyl alcohol <=> Syringyl lignin (R03919, EC 1.11.1.21). Catalysed by catalase-peroxidase: katG.
* Itaconate <=> Itaconyl-CoA. ATP + Itaconate + CoA <=> ADP + Orthophosphate + Itaconyl-CoA (R02404, EC 6.2.1.5). Catalysed by succinyl-CoA synthetase alpha subunit: sucD; succinyl-CoA synthetase beta subunit: sucC.
* D-Fructose 6-phosphate <=> D-Fructose 1,6-bisphosphate. Diphosphate + D-Fructose 6-phosphate <=> Orthophosphate + D-Fructose 1,6-bisphosphate (R00764, EC 2.7.1.90). Catalysed by ATP-dependent phosphofructokinase / diphosphate-dependent phosphofructokinase: MGMSRv2__0122, pfkA.
* GTP <=> GMP. GTP + H2O <=> GMP + Diphosphate (R00426, EC 3.6.1.9). Catalysed by nucleoside triphosphate diphosphatase: mazG.
* GTP <=> Guanosine 3'-diphosphate 5'-triphosphate. ATP + GTP <=> AMP + Guanosine 3'-diphosphate 5'-triphosphate (R00429, EC 2.7.6.5). Catalysed by GTP diphosphokinase / guanosine-3',5'-bis(diphosphate) 3'-diphosphatase: spoT (MGMSRv2__1082).
* Guanosine 3'-diphosphate 5'-triphosphate <=> Guanosine 3',5'-bis(diphosphate). Guanosine 3'-diphosphate 5'-triphosphate + H2O <=> Guanosine 3',5'-bis(diphosphate) + Orthophosphate (R03409, EC 3.6.1.11, 3.6.1.40). Catalysed by exopolyphosphatase / guanosine-5'-triphosphate,3'-diphosphate pyrophosphatase: MGMSRv2__4017.
* Guanosine 3',5'-bis(diphosphate) <=> GDP. Guanosine 3',5'-bis(diphosphate) + H2O <=> GDP + Diphosphate (R00336, EC 3.1.7.2). Catalysed by GTP diphosphokinase / guanosine-3',5'-bis(diphosphate) 3'-diphosphatase: spoT.
* GDP <=> GTP. GTP + Pyruvate <=> GDP + Phosphoenolpyruvate (R00430, EC 2.7.1.40). Catalysed by pyruvate kinase: pyk.
* GTP <=> 3',5'-Cyclic GMP. GTP <=> 3',5'-Cyclic GMP + Diphosphate (R00434, EC 4.6.1.1). Catalysed by adenylate cyclase: MGMSRv2__0411, MGMSRv2__3594.
* Guanine <=> GMP. GMP + Diphosphate <=> Guanine + 5-Phospho-alpha-D-ribose 1-diphosphate (R01229, EC 2.4.2.22). Catalysed by xanthine phosphoribosyltransferase: gpt (MGMSRv2__3215).
* Xanthine <=> Xanthosine 5'-phosphate. Xanthosine 5'-phosphate + Diphosphate <=> Xanthine + 5-Phospho-alpha-D-ribose 1-diphosphate (R02142, EC 2.4.2.22). Catalysed by xanthine phosphoribosyltransferase: gpt.
* Xanthosine 5'-phosphate <=> Xanthosine. Xanthosine 5'-phosphate + H2O <=> Xanthosine + Orthophosphate (R02719, EC 3.1.3.5). Catalysed by 5'/3'-nucleotidase: surE.
* dGTP <=> dGMP. dGTP + H2O <=> dGMP + Diphosphate (R01855, EC 3.6.1.-). Catalysed by XTP/dITP diphosphohydrolase: yggV (MGMSRv2__2907).
* Deoxyguanosine <=> dGMP. dGMP + H2O <=> Deoxyguanosine + Orthophosphate (R01968, EC 3.1.3.5, 3.1.3.89). Catalysed by 5'/3'-nucleotidase: surE; 5'-nucleotidase: MGMSRv2__0755.
* Tetrahydrofolate <=> 10-Formyltetrahydrofolate. 10-Formyltetrahydrofolate + H2O <=> Formate + Tetrahydrofolate (R00944, EC 3.5.1.10). Catalysed by formyltetrahydrofolate deformylase: purU (MGMSRv2__0276).
* Tetrahydrofolate <=> 10-Formyltetrahydrofolate. L-Methionyl-tRNA + 10-Formyltetrahydrofolate <=> Tetrahydrofolate + N-Formylmethionyl-tRNA (R03940, EC 2.1.2.9). Catalysed by methionyl-tRNA formyltransferase: MGMSRv2__3433.
* Tetrahydrofolate <=> 5,10-Methenyltetrahydrofolate. 5'-Phosphoribosylglycinamide + 5,10-Methenyltetrahydrofolate + H2O <=> 5'-Phosphoribosyl-N-formylglycinamide + Tetrahydrofolate (R04326, EC 2.1.2.2). Catalysed by phosphoribosylglycinamide formyltransferase 1: purN.
* Thiosulfate <=> Sulfite. Thiosulfate + Cyanide ion <=> Sulfite + Thiocyanate (R01931, EC 2.8.1.1). Catalysed by thiosulfate/3-mercaptopyruvate sulfurtransferase: sseA.
* AMP <=> Adenine. AMP + Diphosphate <=> Adenine + 5-Phospho-alpha-D-ribose 1-diphosphate (R00190, EC 2.4.2.7). Catalysed by adenine phosphoribosyltransferase: apt (MGMSRv2__1887).
* ATP <=> AMP. ATP + H2O <=> AMP + Diphosphate (R00087, EC 3.6.1.9). Catalysed by nucleoside triphosphate diphosphatase: mazG.
* ATP <=> 3',5'-Cyclic AMP. ATP <=> 3',5'-Cyclic AMP + Diphosphate (R00089, EC 4.6.1.1). Catalysed by adenylate cyclase: MGMSRv2__0411, MGMSRv2__3594.
* dATP <=> dADP. dATP + Pyruvate <=> dADP + Phosphoenolpyruvate (R01138, EC 2.7.1.40). Catalysed by pyruvate kinase: pyk.
* dADP <=> dAMP. ATP + dAMP <=> ADP + dADP (R01547, EC 2.7.4.3). Catalysed by adenylate kinase: adk.
* dAMP <=> Deoxyadenosine. dAMP + H2O <=> Deoxyadenosine + Orthophosphate (R02088, EC 3.1.3.5, 3.1.3.89). Catalysed by 5'/3'-nucleotidase: surE; 5'-nucleotidase: MGMSRv2__0755.
* Sulfite <=> Sulfate. Sulfite + Quinone + H2O <=> Sulfate + Hydroquinone (R11487, EC 1.8.5.6). Catalysed by sulfite dehydrogenase (quinone) subunit SoeB: dmsB (MGMSRv2__0155); sulfite dehydrogenase (quinone) subunit SoeC: dmsC (MGMSRv2__0156).
* Cob(I)yrinate a,c diamide <=> Adenosyl cobyrinate a,c diamide. Cob(I)yrinate a,c diamide + ATP <=> Adenosyl cobyrinate a,c diamide + Triphosphate (R05220, EC 2.5.1.17). Catalysed by cob(I)alamin adenosyltransferase: yvqK; cob(I)alamin adenosyltransferase: cobO.
* 1-(5'-Phosphoribosyl)-5-amino-4-imidazolecarboxamide <=> 5-Amino-4-imidazolecarboxyamide. 1-(5'-Phosphoribosyl)-5-amino-4-imidazolecarboxamide + Diphosphate <=> 5-Amino-4-imidazolecarboxyamide + 5-Phospho-alpha-D-ribose 1-diphosphate (R04378, EC 2.4.2.7). Catalysed by adenine phosphoribosyltransferase: apt.
* Dimethylallyl diphosphate <=> tRNA containing 6-isopentenyladenosine. Dimethylallyl diphosphate + tRNA adenine <=> Diphosphate + tRNA containing 6-isopentenyladenosine (R01122, EC 2.5.1.75). Catalysed by tRNA dimethylallyltransferase: miaA (MGMSRv2__0444).
* 2-Oxobutanoate <=> Propanoyl-CoA. 2 Oxidized ferredoxin + 2-Oxobutanoate + CoA <=> 2 Reduced ferredoxin + Propanoyl-CoA + CO2 + 2 H+ (R01199, EC 1.2.7.1). Catalysed by pyruvate ferredoxin oxidoreductase alpha subunit: porA; pyruvate ferredoxin oxidoreductase beta subunit: porB; pyruvate ferredoxin oxidoreductase gamma subunit: porC.
* D-Fructose <=> D-Fructose 6-phosphate. ATP + D-Fructose <=> ADP + D-Fructose 6-phosphate (R00760, EC 2.7.1.4). Catalysed by fructokinase: mak (MGMSRv2__1273).
* D-Fructose 1-phosphate <=> Glycerone phosphate. D-Fructose 1-phosphate <=> Glycerone phosphate + D-Glyceraldehyde (R02568, EC 4.1.2.13). Catalysed by fructose-bisphosphate aldolase, class II: cbbA.
* beta-D-Glucose <=> beta-D-Glucose 6-phosphate. ATP + beta-D-Glucose <=> ADP + beta-D-Glucose 6-phosphate (R01600, EC 2.7.1.2). Catalysed by glucokinase: glk.
* CTP <=> CMP. CTP + H2O <=> CMP + Diphosphate (R00515, EC 3.6.1.9, 3.6.1.-). Catalysed by nucleoside triphosphate diphosphatase: mazG; nucleoside triphosphate pyrophosphatase: MGMSRv2__3311.
* CMP <=> Cytidine. CMP + H2O <=> Cytidine + Orthophosphate (R00511, EC 3.1.3.5). Catalysed by 5'/3'-nucleotidase: surE.
* CDP <=> CMP. ATP + CMP <=> ADP + CDP (R00512, EC 2.7.4.25). Catalysed by CMP/dCMP kinase: cmk (MGMSRv2__3827).
* dCTP <=> dUTP. dCTP + H2O <=> dUTP + Ammonia (R02325, EC 3.5.4.13). Catalysed by dCTP deaminase: dcd (MGMSRv2__0336).
* dUDP <=> dUMP. ATP + dUMP <=> ADP + dUDP (R02098, EC 2.7.4.9). Catalysed by dTMP kinase: tmk.
* L-Lysine <=> (3S)-3,6-Diaminohexanoate (R00461, EC 5.4.3.2). Catalysed by lysine 2,3-aminomutase: kamA (MGMSRv2__0234).
* D-Lysine <=> 6-Amino-2-oxohexanoate. D-Lysine + 2-Oxo acid <=> 6-Amino-2-oxohexanoate + D-Amino acid (R02851, EC 2.6.1.21). Catalysed by D-alanine transaminase: MGMSRv2__1145.
* L-Serine <=> 5,10-Methylenetetrahydromethanopterin. L-Serine + 5,6,7,8-Tetrahydromethanopterin <=> 5,10-Methylenetetrahydromethanopterin + Glycine + H2O (R09099, EC 2.1.2.1). Catalysed by glycine hydroxymethyltransferase: glyA.
* Chitobiose <=> N-Acetyl-D-glucosamine. Chitobiose + H2O <=> 2 N-Acetyl-D-glucosamine (R00022, EC 3.2.1.52). Catalysed by beta-N-acetylhexosaminidase: nagZ (MGMSRv2__1040).
* Uroporphyrinogen I <=> Coproporphyrinogen I. Uroporphyrinogen I <=> Coproporphyrinogen I + 4 CO2 (R04972, EC 4.1.1.37). Catalysed by uroporphyrinogen decarboxylase: hemE.
* Heme O <=> Heme A. Heme O + H2O + 2 Acceptor <=> Heme A + 2 Reduced acceptor (R07412, EC 1.17.99.9). Catalysed by heme a synthase: ctaA (MGMSRv2__2713).
* Hydroxyproline <=> L-1-Pyrroline-3-hydroxy-5-carboxylate. Hydroxyproline + NAD+ <=> L-1-Pyrroline-3-hydroxy-5-carboxylate + NADH + H+ (R03291, EC 1.5.1.2). Catalysed by pyrroline-5-carboxylate reductase: proC.
* Hydroxyproline <=> L-1-Pyrroline-3-hydroxy-5-carboxylate. Hydroxyproline + NADP+ <=> L-1-Pyrroline-3-hydroxy-5-carboxylate + NADPH + H+ (R03293, EC 1.5.1.2). Catalysed by pyrroline-5-carboxylate reductase: proC.
* alpha-D-Ribose 1-phosphate <=> D-Ribose 5-phosphate (R01057, EC 5.4.2.2). Catalysed by phosphoglucomutase: pgm.
* UMP <=> UTP. UTP + H2O <=> UMP + Diphosphate (R00662, EC 3.6.1.9, 3.6.1.-). Catalysed by nucleoside triphosphate diphosphatase: mazG; nucleoside triphosphate pyrophosphatase: MGMSRv2__3311.
* UMP <=> Uridine. UMP + H2O <=> Uridine + Orthophosphate (R00963, EC 3.1.3.5). Catalysed by 5'/3'-nucleotidase: surE.
* Thiamin diphosphate <=> Thiamin triphosphate. Thiamin diphosphate + ADP <=> Thiamin triphosphate + AMP (R11319, EC 2.7.4.3). Catalysed by adenylate kinase: adk.
* Inositol 1-phosphate <=> myo-Inositol. Inositol 1-phosphate + H2O <=> myo-Inositol + Orthophosphate (R01185, EC 3.1.3.25). Catalysed by myo-inositol-1(or 4)-monophosphatase: suhB.
* 2-Polyprenyl-6-methoxy-1,4-benzoquinone <=> 2-Polyprenyl-3-methyl-6-methoxy-1,4-benzoquinone. 2-Polyprenyl-6-methoxy-1,4-benzoquinone + S-Adenosyl-L-methionine <=> 2-Polyprenyl-3-methyl-6-methoxy-1,4-benzoquinone + S-Adenosyl-L-homocysteine (R08774). Catalysed by demethylmenaquinone methyltransferase / 2-methoxy-6-polyprenyl-1,4-benzoquinol methylase: ubiE.
* Links Ubiquinol and Ubiquinone. 2 Ubiquinol + Oxygen + 4 H+ <=> 2 Ubiquinone + 2 H2O + 4 H+ (R11325, EC 7.1.1.7). Catalysed by cytochrome bd ubiquinol oxidase subunit I: cydA (MGMSRv2__3972); cytochrome bd ubiquinol oxidase subunit II: cydB (MGMSRv2__3971).
* meso-2,6-Diaminoheptanedioate <=> UDP-N-acetylmuramoyl-L-alanyl-gamma-D-glutamyl-meso-2,6-diaminopimelate. ATP + UDP-N-acetylmuramoyl-L-alanyl-D-glutamate + meso-2,6-Diaminoheptanedioate <=> ADP + Orthophosphate + UDP-N-acetylmuramoyl-L-alanyl-gamma-D-glutamyl-meso-2,6-diaminopimelate (R02788, EC 6.3.2.13). Catalysed by UDP-N-acetylmuramoyl-L-alanyl-D-glutamate--2,6-diaminopimelate ligase: murE (MGMSRv2__2492).
* UDP-N-acetylmuramoyl-L-alanyl-gamma-D-glutamyl-meso-2,6-diaminopimelate <=> UDP-N-acetylmuramoyl-L-alanyl-D-glutamyl-6-carboxy-L-lysyl-D-alanyl-D-alanine. ATP + UDP-N-acetylmuramoyl-L-alanyl-gamma-D-glutamyl-meso-2,6-diaminopimelate + D-Alanyl-D-alanine <=> ADP + Orthophosphate + UDP-N-acetylmuramoyl-L-alanyl-D-glutamyl-6-carboxy-L-lysyl-D-alanyl-D-alanine (R04617, EC 6.3.2.10). Catalysed by UDP-N-acetylmuramoyl-tripeptide--D-alanyl-D-alanine ligase: murF (MGMSRv2__2493).
* UDP-N-acetylmuramoyl-L-alanyl-D-glutamyl-6-carboxy-L-lysyl-D-alanyl-D-alanine <=> Undecaprenyl-diphospho-N-acetylmuramoyl-L-alanyl-D-glutamyl-meso-2,6-diaminopimeloyl-D-alanyl-D-alanine. UDP-N-acetylmuramoyl-L-alanyl-D-glutamyl-6-carboxy-L-lysyl-D-alanyl-D-alanine + di-trans,poly-cis-Undecaprenyl phosphate <=> UMP + Undecaprenyl-diphospho-N-acetylmuramoyl-L-alanyl-D-glutamyl-meso-2,6-diaminopimeloyl-D-alanyl-D-alanine (R05630, EC 2.7.8.13). Catalysed by phospho-N-acetylmuramoyl-pentapeptide-transferase: mraY (MGMSRv2__2494).
